Gut microbiome atlas model msp_0955: Pentose phosphate pathway
Organism: [Firmicutes] bacterium CAG:345 (metagenomic species pangenome msp_0955)
12 reactions.
The model file names no subsystems; reactions are grouped by the subsystem or pathway that their identifiers have in BiGG, VMH, KEGG or MetaCyc, so a group may be only a fragment of its pathway.

reaction | equation | compartment | EC | gene rule | PMID
ATP:D-ribose 5-phosphotransferase | ATP + D-Ribose => ADP + ribose-5-phosphate | cytosol | 2.7.1.15 | - | -
ATP:D-ribose-5-phosphate pyrophosphotransferase | ATP + ribose-5-phosphate => AMP + PRPP | cytosol | 2.7.6.1 | - | -
D-Ribose-5-phosphate ketol-isomerase | ribose-5-phosphate <=> D-Ribulose5-phosphate | cytosol | 5.3.1.6 | - | -
D-Ribulose-5-phosphate 3-epimerase | D-Ribulose5-phosphate <=> D-Xylulose5-phosphate | cytosol | 5.1.3.1 | - | -
D-Ribose 1,5-phosphomutase | Ribose 1-phosphate <=> ribose-5-phosphate | cytosol | 5.4.2.2, 5.4.2.7 | - | -
beta-D-Glucose:NAD+ 1-oxoreductase | NAD + beta-D-Glucose <=> NADH + H+ + Gluconolactone | cytosol | 1.1.1.47 | - | -
beta-D-Glucose:NADP+ 1-oxoreductase | NADP + beta-D-Glucose <=> NADPH + H+ + Gluconolactone | cytosol | 1.1.1.47 | - | -
2-Deoxy-D-ribose 1-phosphate 1,5-phosphomutase | deoxyribose-1-phosphate <=> deoxyribose-5-phosphate | cytosol | 5.4.2.7 | - | -
2-Deoxy-D-ribose-5-phosphate acetaldehyde-lyase | deoxyribose-5-phosphate <=> Acetaldehyde + Glyceraldehyde3-phosphate | cytosol | 4.1.2.4 | - | -
Sedoheptulose-7-phosphate:D-glyceraldehyde-3-phosphate | Glyceraldehyde3-phosphate + Sedoheptulose7-phosphate => ribose-5-phosphate + D-Xylulose5-phosphate | cytosol | 2.2.1.1 | - | -
Sedoheptulose-7-phosphate:D-glyceraldehyde-3-phosphate | Glyceraldehyde3-phosphate + Sedoheptulose7-phosphate <=> D-fructose-6-phosphate + D-Erythrose4-phosphate | cytosol | 2.2.1.2 | - | -
Deoxyribokinase | ADP + deoxyribose-5-phosphate <=> ATP + Thyminose | cytosol | 2.7.1.15 | - | -